AGORA2 Bifidobacterium asteroides PRL2011: Nucleotide salvage pathway
Organism: Bifidobacterium asteroides PRL2011
4 reactions and 3 genes.

- Adenine + 5-Phospho-alpha-D-ribose 1-diphosphate -> AMP + Diphosphate in the cytosol. Adenine Phosphoribosyltransferase (EC 2.4.2.7, 2.4.2.8), encoded by BAST_RS04065.
- Guanine + 5-Phospho-alpha-D-ribose 1-diphosphate -> GMP + Diphosphate in the cytosol. Guanine Phosphoribosyltransferase (EC 2.4.2.22, 2.4.2.7, 2.4.2.8), encoded by BAST_RS06345.
- Hypoxanthine + 5-Phospho-alpha-D-ribose 1-diphosphate -> IMP + Diphosphate in the cytosol. Hypoxanthine Phosphoribosyltransferase (Hypoxanthine) (EC 2.4.2.8), encoded by BAST_RS06345.
- 5-Phospho-alpha-D-ribose 1-diphosphate + uracil -> Diphosphate + UMP in the cytosol. uracil phosphoribosyltransferase (EC 2.4.2.9), encoded by BAST_RS07910 and unknown gene.